One subsystem of AGORA2 Clostridium clostridioforme 90A3, a genome-scale metabolic model of Clostridium clostridioforme 90A3, version 2.01: 3 reactions and 5 genes.

1. 3-Sulfoalanine Carboxy-Lyase, EC 4.1.1.15, 4.1.1.29
   L-cysteate(1-) + proton -> Carbon dioxide + Taurine  (cytosol)
   Genes: HMPREF1088_RS06365
   Rhea 25224; KEGG R01682; MetaNetX MNXR101032

2. Taurine:2-oxoglutarate aminotransferase
   2-Oxoglutarate + Taurine <-> L-glutamate + Sulfoacetaldehyde  (cytosol)
   Genes: WP_002585803.1

3. L-arginine:taurine amidinotransferase
   L-arginine + Taurine <-> Ornithine + Taurocyamine  (cytosol)
   Genes: WP_002586192.1 or HMPREF1088_RS01565 or HMPREF1088_RS22145

Genes: HMPREF1088_RS06365, WP_002585803.1, WP_002586192.1, HMPREF1088_RS01565, HMPREF1088_RS22145

Subsystem: Taurine and hypotaurine metabolism